A KEGG organism pathway
Organism: Trinickia violacea (Prokaryotes > Bacteria > Betaproteobacteria > Trinickia)
Derived from the reference map by orthology, which does not show that the pathway is active here.
Only part of this genome's gene assignments is listed here. (part 1 of 3)

Reaction sequence 1:
(1) Pyruvate <=> (S)-2-Acetolactate. (S)-2-Acetolactate + CO2 <=> 2 Pyruvate (R00226, EC 2.2.1.6). Catalysed by acetolactate synthase I/II/III large subunit: FAZ95_00125, FAZ95_05920; acetolactate synthase I/III small subunit: ilvN (FAZ95_05925).
(2) (S)-2-Acetolactate <=> 3-Hydroxy-3-methyl-2-oxobutanoic acid (R05071, EC 1.1.1.86). Catalysed by ketol-acid reductoisomerase: ilvC (FAZ95_05930).
(3) 3-Hydroxy-3-methyl-2-oxobutanoic acid <=> (R)-2,3-Dihydroxy-3-methylbutanoate. (R)-2,3-Dihydroxy-3-methylbutanoate + NADP+ <=> 3-Hydroxy-3-methyl-2-oxobutanoic acid + NADPH + H+ (R04440, EC 1.1.1.86). Catalysed by ketol-acid reductoisomerase: ilvC.
- Alternative to steps 2-3: (S)-2-Acetolactate => (R)-2,3-Dihydroxy-3-methylbutanoate. (R)-2,3-Dihydroxy-3-methylbutanoate + NADP+ <=> (S)-2-Acetolactate + NADPH + H+ (R04439, EC 1.1.1.86). Catalysed by ketol-acid reductoisomerase: ilvC.
(4) (R)-2,3-Dihydroxy-3-methylbutanoate <=> 3-Methyl-2-oxobutanoic acid. (R)-2,3-Dihydroxy-3-methylbutanoate <=> 3-Methyl-2-oxobutanoic acid + H2O (R04441, EC 4.2.1.9). Catalysed by dihydroxy-acid dehydratase: ilvD (FAZ95_04820), ilvD (FAZ95_05355).
(5) 3-Methyl-2-oxobutanoic acid <=> L-Valine. L-Valine + 2-Oxoglutarate <=> 3-Methyl-2-oxobutanoic acid + L-Glutamate (R01214, EC 2.6.1.42). Catalysed by branched-chain amino acid aminotransferase: FAZ95_03640.
(6) New starting compound: 2-Oxobutanoate <=> (S)-2-Aceto-2-hydroxybutanoate. Pyruvate + 2-Oxobutanoate <=> (S)-2-Aceto-2-hydroxybutanoate + CO2 (R08648, EC 2.2.1.6). Catalysed by acetolactate synthase I/II/III large subunit: FAZ95_00125, FAZ95_05920; acetolactate synthase I/III small subunit: ilvN.
(7) (S)-2-Aceto-2-hydroxybutanoate <=> (R)-3-Hydroxy-3-methyl-2-oxopentanoate (R05069, EC 1.1.1.86). Catalysed by ketol-acid reductoisomerase: ilvC.
(8) (R)-3-Hydroxy-3-methyl-2-oxopentanoate <=> (R)-2,3-Dihydroxy-3-methylpentanoate. (R)-2,3-Dihydroxy-3-methylpentanoate + NADP+ <=> (R)-3-Hydroxy-3-methyl-2-oxopentanoate + NADPH + H+ (R05068, EC 1.1.1.86). Catalysed by ketol-acid reductoisomerase: ilvC.
(9) (R)-2,3-Dihydroxy-3-methylpentanoate <=> (S)-3-Methyl-2-oxopentanoic acid. (R)-2,3-Dihydroxy-3-methylpentanoate <=> (S)-3-Methyl-2-oxopentanoic acid + H2O (R05070, EC 4.2.1.9). Catalysed by dihydroxy-acid dehydratase: ilvD.
(10) (S)-3-Methyl-2-oxopentanoic acid <=> L-Isoleucine. L-Isoleucine + 2-Oxoglutarate <=> (S)-3-Methyl-2-oxopentanoic acid + L-Glutamate (R02199, EC 2.6.1.42). Catalysed by branched-chain amino acid aminotransferase: FAZ95_03640.

Reaction sequence 2:
(1) L-Glutamate <=> L-Glutamyl-tRNA(Glu). tRNA(Glu) + L-Glutamate + ATP <=> L-Glutamyl-tRNA(Glu) + Diphosphate + AMP (R05578, EC 6.1.1.17). Catalysed by glutamyl-tRNA synthetase: FAZ95_08875.
(2) L-Glutamyl-tRNA(Glu) <=> (S)-4-Amino-5-oxopentanoate. L-Glutamyl-tRNA(Glu) + NADPH + H+ <=> (S)-4-Amino-5-oxopentanoate + tRNA(Glu) + NADP+ (R04109, EC 1.2.1.70). Catalysed by glutamyl-tRNA reductase: FAZ95_19550.
(3) (S)-4-Amino-5-oxopentanoate <=> 5-Aminolevulinate. 5-Aminolevulinate <=> (S)-4-Amino-5-oxopentanoate (R02272, EC 5.4.3.8). Catalysed by glutamate-1-semialdehyde 2,1-aminomutase: hemL (FAZ95_16755), FAZ95_27835.
(4) 5-Aminolevulinate <=> Porphobilinogen. 2 5-Aminolevulinate <=> Porphobilinogen + 2 H2O (R00036, EC 4.2.1.24). Catalysed by porphobilinogen synthase: hemB (FAZ95_20040).
(5) Porphobilinogen <=> Hydroxymethylbilane. 4 Porphobilinogen + H2O <=> Hydroxymethylbilane + 4 Ammonia (R00084, EC 2.5.1.61). Catalysed by hydroxymethylbilane synthase: hemC (FAZ95_05050).
(6) Hydroxymethylbilane <=> Uroporphyrinogen III. Hydroxymethylbilane <=> Uroporphyrinogen III + H2O (R03165, EC 4.2.1.75). Catalysed by uroporphyrinogen III methyltransferase / synthase: hemDX (FAZ95_05055).
(7) Uroporphyrinogen III <=> Coproporphyrinogen III. Uroporphyrinogen III <=> Coproporphyrinogen III + 4 CO2 (R03197, EC 4.1.1.37). Catalysed by uroporphyrinogen decarboxylase: FAZ95_21505.
(8) Coproporphyrinogen III <=> Protoporphyrinogen IX. Coproporphyrinogen III + Oxygen <=> Protoporphyrinogen IX + 2 CO2 + 2 H2O (R03220, EC 1.3.3.3). Catalysed by coproporphyrinogen III oxidase: hemF (FAZ95_05765). Alternatively: Coproporphyrinogen III + 2 S-Adenosyl-L-methionine <=> Protoporphyrinogen IX + 2 CO2 + 2 L-Methionine + 2 5'-Deoxyadenosine (R06895, EC 1.3.98.3). Catalysed by oxygen-independent coproporphyrinogen III oxidase: FAZ95_12320, hemN (FAZ95_17030).
(9) Protoporphyrinogen IX => Protoporphyrin. Protoporphyrinogen IX + 3 Acceptor <=> Protoporphyrin + 3 Reduced acceptor (R12605, EC 1.3.99.-). Catalysed by protoporphyrinogen IX oxidase: FAZ95_18840.
(10) Protoporphyrin <=> Heme. Protoporphyrin + Fe2+ <=> Heme + 2 H+ (R00310, EC 4.98.1.1). Catalysed by protoporphyrin/coproporphyrin ferrochelatase: FAZ95_18435.

Reaction sequence 3:
(1) Chorismate <=> 4-Hydroxybenzoate. 4-Hydroxybenzoate + Pyruvate <=> Chorismate (R01302, EC 4.1.3.40). Catalysed by chorismate lyase: FAZ95_05445.
(2) 4-Hydroxybenzoate + all-trans-Polyprenyl diphosphate <=> 4-Hydroxy-3-polyprenylbenzoate. all-trans-Polyprenyl diphosphate + 4-Hydroxybenzoate <=> 4-Hydroxy-3-polyprenylbenzoate + Diphosphate (R05000, EC 2.5.1.39). Catalysed by 4-hydroxybenzoate polyprenyltransferase: FAZ95_18515.
(3) 4-Hydroxy-3-polyprenylbenzoate <=> 2-Polyprenylphenol. 2-Polyprenylphenol + CO2 <=> 4-Hydroxy-3-polyprenylbenzoate (R04985, EC 4.1.1.98). Catalysed by 4-hydroxy-3-polyprenylbenzoate decarboxylase: FAZ95_16895; flavin prenyltransferase: FAZ95_19570.
(4) 2-Polyprenylphenol <=> 2-Polyprenyl-6-hydroxyphenol. 2-Polyprenylphenol + NADPH + H+ + Oxygen <=> 2-Polyprenyl-6-hydroxyphenol + NADP+ + H2O (R08768, EC 1.14.13.240). Catalysed by 2-polyprenylphenol 6-hydroxylase: FAZ95_19495.
(5) 2-Polyprenyl-6-hydroxyphenol <=> 2-Polyprenyl-6-methoxyphenol. 2-Polyprenyl-6-hydroxyphenol + S-Adenosyl-L-methionine <=> 2-Polyprenyl-6-methoxyphenol + S-Adenosyl-L-homocysteine (R08769, EC 2.1.1.222). Catalysed by 2-polyprenyl-6-hydroxyphenyl methylase / 3-demethylubiquinone-9 3-methyltransferase: ubiG (FAZ95_16255).
(6) 2-Polyprenyl-6-methoxyphenol <=> 2-Methoxy-6-all-trans-polyprenyl-1,4-benzoquinol. 2-Polyprenyl-6-methoxyphenol + Oxygen <=> 2-Methoxy-6-all-trans-polyprenyl-1,4-benzoquinol + H2O (R12658, EC 1.14.13.-). Catalysed by 2-octaprenyl-6-methoxyphenol hydroxylase: FAZ95_18675.
(7) 2-Methoxy-6-all-trans-polyprenyl-1,4-benzoquinol <=> 5-Methoxy-2-methyl-3-(all-trans-polyprenyl)benzene-1,4-diol. S-Adenosyl-L-methionine + 2-Methoxy-6-all-trans-polyprenyl-1,4-benzoquinol <=> S-Adenosyl-L-homocysteine + 5-Methoxy-2-methyl-3-(all-trans-polyprenyl)benzene-1,4-diol (R09737, EC 2.1.1.201). Catalysed by demethylmenaquinone methyltransferase / 2-methoxy-6-polyprenyl-1,4-benzoquinol methylase: ubiE (FAZ95_02650).
(8) 5-Methoxy-2-methyl-3-(all-trans-polyprenyl)benzene-1,4-diol <=> 3-Demethylubiquinol. 5-Methoxy-2-methyl-3-(all-trans-polyprenyl)benzene-1,4-diol + Reduced acceptor + Oxygen <=> 3-Demethylubiquinol + Acceptor + H2O (R12067, EC 1.14.99.60). Catalysed by 3-demethoxyubiquinol 3-hydroxylase: coq7 (FAZ95_19355).
(9) 3-Demethylubiquinol <=> Ubiquinol. S-Adenosyl-L-methionine + 3-Demethylubiquinol <=> S-Adenosyl-L-homocysteine + Ubiquinol (R12657, EC 2.1.1.64). Catalysed by 2-polyprenyl-6-hydroxyphenyl methylase / 3-demethylubiquinone-9 3-methyltransferase: ubiG.

Reaction sequence 4 (genes listed for only part of it):
(1) 5-Phospho-alpha-D-ribose 1-diphosphate <=> 1-(5-Phospho-D-ribosyl)-ATP. Reaction R01071.
(2) 1-(5-Phospho-D-ribosyl)-ATP <=> Phosphoribosyl-AMP. Reaction R04035.
(3) Phosphoribosyl-AMP <=> 5-(5-Phospho-D-ribosylaminoformimino)-1-(5-phosphoribosyl)-imidazole-4-carboxamide. Phosphoribosyl-AMP + H2O <=> 5-(5-Phospho-D-ribosylaminoformimino)-1-(5-phosphoribosyl)-imidazole-4-carboxamide (R04037, EC 3.5.4.19). Catalysed by phosphoribosyl-AMP cyclohydrolase: hisI (FAZ95_19765).
(4) 5-(5-Phospho-D-ribosylaminoformimino)-1-(5-phosphoribosyl)-imidazole-4-carboxamide <=> N-(5'-Phospho-D-1'-ribulosylformimino)-5-amino-1-(5''-phospho-D-ribosyl)-4-imidazolecarboxamide (R04640, EC 5.3.1.16). Catalysed by phosphoribosylformimino-5-aminoimidazole carboxamide ribotide isomerase: hisA (FAZ95_19775).
(5) N-(5'-Phospho-D-1'-ribulosylformimino)-5-amino-1-(5''-phospho-D-ribosyl)-4-imidazolecarboxamide <=> D-erythro-1-(Imidazol-4-yl)glycerol 3-phosphate. N-(5'-Phospho-D-1'-ribulosylformimino)-5-amino-1-(5''-phospho-D-ribosyl)-4-imidazolecarboxamide + L-Glutamine <=> D-erythro-1-(Imidazol-4-yl)glycerol 3-phosphate + 1-(5'-Phosphoribosyl)-5-amino-4-imidazolecarboxamide + L-Glutamate (R04558, EC 4.3.2.10). Catalysed by imidazole glycerol-phosphate synthase subunit HisF: hisF (FAZ95_19770); imidazole glycerol-phosphate synthase subunit HisH: hisH (FAZ95_19780).
(6) D-erythro-1-(Imidazol-4-yl)glycerol 3-phosphate <=> 3-(Imidazol-4-yl)-2-oxopropyl phosphate. D-erythro-1-(Imidazol-4-yl)glycerol 3-phosphate <=> 3-(Imidazol-4-yl)-2-oxopropyl phosphate + H2O (R03457, EC 4.2.1.19). Catalysed by imidazoleglycerol-phosphate dehydratase: hisB (FAZ95_19790).
(7) 3-(Imidazol-4-yl)-2-oxopropyl phosphate <=> L-Histidinol phosphate. L-Histidinol phosphate + 2-Oxoglutarate <=> 3-(Imidazol-4-yl)-2-oxopropyl phosphate + L-Glutamate (R03243, EC 2.6.1.9). Catalysed by histidinol-phosphate aminotransferase: FAZ95_02375.
(8) L-Histidinol phosphate <=> L-Histidinol. Reaction R03013.
(9) L-Histidinol <=> L-Histidinal. L-Histidinol + NAD+ <=> L-Histidinal + NADH + H+ (R03012, EC 1.1.1.23). Catalysed by histidinol dehydrogenase: hisD (FAZ95_19800).
(10) L-Histidinal <=> L-Histidine. L-Histidinal + H2O + NAD+ <=> L-Histidine + NADH + H+ (R01163, EC 1.1.1.23). Catalysed by histidinol dehydrogenase: hisD.

Reaction sequence 5 (genes listed for only part of it):
(1) Phosphoenolpyruvate + D-Erythrose 4-phosphate <=> 2-Dehydro-3-deoxy-D-arabino-heptonate 7-phosphate. Phosphoenolpyruvate + D-Erythrose 4-phosphate + H2O <=> 2-Dehydro-3-deoxy-D-arabino-heptonate 7-phosphate + Orthophosphate (R01826, EC 2.5.1.54). Catalysed by 3-deoxy-7-phosphoheptulonate synthase: aroG (FAZ95_18475), FAZ95_27770, FAZ95_31810.
(2) 2-Dehydro-3-deoxy-D-arabino-heptonate 7-phosphate <=> 3-Dehydroquinate. 2-Dehydro-3-deoxy-D-arabino-heptonate 7-phosphate <=> 3-Dehydroquinate + Orthophosphate (R03083, EC 4.2.3.4). Catalysed by 3-dehydroquinate synthase: aroB (FAZ95_19960).
(3) 3-Dehydroquinate <=> 3-Dehydroshikimate. 3-Dehydroquinate <=> 3-Dehydroshikimate + H2O (R03084, EC 4.2.1.10). Catalysed by 3-dehydroquinate dehydratase II: aroQ (FAZ95_19055), aroQ (FAZ95_31755), aroQ (FAZ95_32740).
(4) 3-Dehydroshikimate <=> Shikimate. Shikimate + NADP+ <=> 3-Dehydroshikimate + NADPH + H+ (R02413, EC 1.1.1.25). Catalysed by shikimate dehydrogenase: aroE (FAZ95_19025), aroE (FAZ95_31750).
(5) Shikimate <=> Shikimate 3-phosphate. Reaction R02412.
(6) Shikimate 3-phosphate <=> 5-O-(1-Carboxyvinyl)-3-phosphoshikimate. Phosphoenolpyruvate + Shikimate 3-phosphate <=> Orthophosphate + 5-O-(1-Carboxyvinyl)-3-phosphoshikimate (R03460, EC 2.5.1.19). Catalysed by 3-phosphoshikimate 1-carboxyvinyltransferase: aroA (FAZ95_16215), aroA (FAZ95_37205).
(7) 5-O-(1-Carboxyvinyl)-3-phosphoshikimate <=> Chorismate. 5-O-(1-Carboxyvinyl)-3-phosphoshikimate <=> Chorismate + Orthophosphate (R01714, EC 4.2.3.5). Catalysed by chorismate synthase: aroC (FAZ95_13280).

Reaction sequence 6 (genes listed for only part of it):
(1) GTP <=> 2,5-Diamino-6-(5-phospho-D-ribosylamino)pyrimidin-4(3H)-one. GTP + 4 H2O <=> Formate + 2,5-Diamino-6-(5-phospho-D-ribosylamino)pyrimidin-4(3H)-one + 2 Orthophosphate (R00425, EC 3.5.4.25). Catalysed by GTP cyclohydrolase II: ribA (FAZ95_32610); 3,4-dihydroxy 2-butanone 4-phosphate synthase / GTP cyclohydrolase II: ribB (FAZ95_16870).
(2) 2,5-Diamino-6-(5-phospho-D-ribosylamino)pyrimidin-4(3H)-one <=> 5-Amino-6-(5'-phosphoribosylamino)uracil. 2,5-Diamino-6-(5-phospho-D-ribosylamino)pyrimidin-4(3H)-one + H2O <=> 5-Amino-6-(5'-phosphoribosylamino)uracil + Ammonia (R03459, EC 3.5.4.26). Catalysed by diaminohydroxyphosphoribosylaminopyrimidine deaminase / 5-amino-6-(5-phosphoribosylamino)uracil reductase: ribD (FAZ95_16760).
(3) 5-Amino-6-(5'-phosphoribosylamino)uracil <=> 5-Amino-6-(5'-phospho-D-ribitylamino)uracil. 5-Amino-6-(5'-phospho-D-ribitylamino)uracil + NADP+ <=> 5-Amino-6-(5'-phosphoribosylamino)uracil + NADPH + H+ (R03458, EC 1.1.1.193). Catalysed by diaminohydroxyphosphoribosylaminopyrimidine deaminase / 5-amino-6-(5-phosphoribosylamino)uracil reductase: ribD.
(4) 5-Amino-6-(5'-phospho-D-ribitylamino)uracil <=> 5-Amino-6-(1-D-ribitylamino)uracil. Reaction R07280.
(5) New starting compound: D-Ribulose 5-phosphate <=> L-3,4-Dihydroxybutan-2-one 4-phosphate. D-Ribulose 5-phosphate <=> L-3,4-Dihydroxybutan-2-one 4-phosphate + Formate (R07281, EC 4.1.99.12). Catalysed by 3,4-dihydroxy 2-butanone 4-phosphate synthase: ribB (FAZ95_02865); 3,4-dihydroxy 2-butanone 4-phosphate synthase / GTP cyclohydrolase II: ribB.
(6) 5-Amino-6-(1-D-ribitylamino)uracil + L-3,4-Dihydroxybutan-2-one 4-phosphate <=> 6,7-Dimethyl-8-(D-ribityl)lumazine. Reaction R04457.
(7) 6,7-Dimethyl-8-(D-ribityl)lumazine <=> Riboflavin. Reaction R00066.
(8) Riboflavin <=> FMN. ATP + Riboflavin <=> ADP + FMN (R00549, EC 2.7.1.26). Catalysed by riboflavin kinase / FMN adenylyltransferase: FAZ95_04400.
(9) FMN <=> FAD. ATP + FMN <=> Diphosphate + FAD (R00161, EC 2.7.7.2). Catalysed by riboflavin kinase / FMN adenylyltransferase: FAZ95_04400.

Reaction sequence 7:
(1) Acetyl-CoA + Oxaloacetate <=> Citrate. Citrate + CoA <=> Acetyl-CoA + H2O + Oxaloacetate (R00351, EC 2.3.3.1, 2.3.3.5). Catalysed by citrate synthase: FAZ95_04260, FAZ95_30425, gltA (FAZ95_37730); 2-methylcitrate synthase: prpC (FAZ95_15295), prpC (FAZ95_32530), prpC (FAZ95_37780).
(2) Citrate <=> cis-Aconitate. Citrate <=> cis-Aconitate + H2O (R01325, EC 4.2.1.3). Catalysed by aconitate hydratase A / 2-methylisocitrate dehydratase: acnA (FAZ95_37795).
(3) cis-Aconitate <=> Isocitrate. Isocitrate <=> cis-Aconitate + H2O (R01900, EC 4.2.1.3). Catalysed by aconitate hydratase A / 2-methylisocitrate dehydratase: acnA.
(4) Isocitrate <=> Glyoxylate. Isocitrate <=> Succinate + Glyoxylate (R00479, EC 4.1.3.1). Catalysed by isocitrate/methylisocitrate lyase: aceA (FAZ95_08945).
(5) Acetyl-CoA + Glyoxylate <=> (S)-Malate. (S)-Malate + CoA <=> Acetyl-CoA + H2O + Glyoxylate (R00472, EC 2.3.3.9). Catalysed by malate synthase: FAZ95_08925.
(6) (S)-Malate <=> Oxaloacetate. (S)-Malate + NAD+ <=> Oxaloacetate + NADH + H+ (R00342, EC 1.1.1.37). Catalysed by malate dehydrogenase: FAZ95_32230, FAZ95_37765.

Reaction sequence 8:
(1) D-Glucose 1-phosphate <=> ADP-glucose. ATP + D-Glucose 1-phosphate <=> Diphosphate + ADP-glucose (R00948, EC 2.7.7.27). Catalysed by glucose-1-phosphate adenylyltransferase: glgC (FAZ95_07290).
(2) ADP-glucose <=> Amylose. ADP-glucose + Amylose <=> ADP + Amylose (R02421, EC 2.4.1.21). Catalysed by starch synthase: glgA (FAZ95_07285).
(3) Amylose <=> Starch (R02110, EC 2.4.1.18). Catalysed by 1,4-alpha-glucan branching enzyme: glgB (FAZ95_37600).
(4) Starch <=> Maltodextrin. Starch + n H2O <=> (n+1) Maltodextrin (R11261, EC 3.2.1.68). Catalysed by isoamylase: glgX (FAZ95_37605).
(5) Maltodextrin <=> 1-alpha-D-[(1->4)-alpha-D-Glucosyl](n-1)-alpha-D-glucopyranoside (R01824, EC 5.4.99.15). Catalysed by (1->4)-alpha-D-glucan 1-alpha-D-glucosylmutase: treY (FAZ95_37620).
(6) 1-alpha-D-[(1->4)-alpha-D-Glucosyl](n-1)-alpha-D-glucopyranoside <=> alpha,alpha-Trehalose. 1-alpha-D-[(1->4)-alpha-D-Glucosyl](n-1)-alpha-D-glucopyranoside + H2O <=> alpha,alpha-Trehalose + Maltodextrin (R11256, EC 3.2.1.141). Catalysed by maltooligosyltrehalose trehalohydrolase: treZ (FAZ95_37610).

Reaction sequence 9 (genes listed for only part of it):
(1) Chorismate <=> Anthranilate. Chorismate + Ammonia <=> Anthranilate + Pyruvate + H2O (R00985, EC 4.1.3.27). Catalysed by anthranilate synthase component I: FAZ95_19450; anthranilate synthase component II: FAZ95_19455. Alternatively: Chorismate + L-Glutamine <=> Anthranilate + Pyruvate + L-Glutamate (R00986, EC 4.1.3.27). Catalysed by anthranilate synthase component I: FAZ95_19450; anthranilate synthase component II: FAZ95_19455.
(2) Anthranilate <=> N-(5-Phospho-D-ribosyl)anthranilate. N-(5-Phospho-D-ribosyl)anthranilate + Diphosphate <=> Anthranilate + 5-Phospho-alpha-D-ribose 1-diphosphate (R01073, EC 2.4.2.18). Catalysed by anthranilate phosphoribosyltransferase: trpD (FAZ95_19460).
(3) N-(5-Phospho-D-ribosyl)anthranilate <=> 1-(2-Carboxyphenylamino)-1-deoxy-D-ribulose 5-phosphate. Reaction R03509.
(4) 1-(2-Carboxyphenylamino)-1-deoxy-D-ribulose 5-phosphate <=> Indoleglycerol phosphate. 1-(2-Carboxyphenylamino)-1-deoxy-D-ribulose 5-phosphate <=> Indoleglycerol phosphate + CO2 + H2O (R03508, EC 4.1.1.48). Catalysed by indole-3-glycerol phosphate synthase: trpC (FAZ95_19465).
(5) Indoleglycerol phosphate <=> L-Tryptophan. L-Serine + Indoleglycerol phosphate <=> L-Tryptophan + D-Glyceraldehyde 3-phosphate + H2O (R02722, EC 4.2.1.20). Catalysed by tryptophan synthase beta chain: trpB (FAZ95_37685).

Reaction sequence 10 (genes listed for only part of it):
(1) L-Valine <=> 3-Methyl-2-oxobutanoic acid. Reaction R01214 (FAZ95_03640), as in step 5 of reaction sequence 1.
(2) 3-Methyl-2-oxobutanoic acid <=> 2-Dehydropantoate. 5,10-Methylenetetrahydrofolate + 3-Methyl-2-oxobutanoic acid + H2O <=> Tetrahydrofolate + 2-Dehydropantoate (R01226, EC 2.1.2.11). Catalysed by 3-methyl-2-oxobutanoate hydroxymethyltransferase: panB (FAZ95_18405).
(3) 2-Dehydropantoate <=> (R)-Pantoate. Reaction R02472.
(4) New starting compound: L-Aspartate <=> beta-Alanine. L-Aspartate <=> beta-Alanine + CO2 (R00489, EC 4.1.1.11, 4.1.1.15). Catalysed by aspartate 1-decarboxylase: FAZ95_04925, FAZ95_15315; glutamate decarboxylase: FAZ95_22690.
(5) (R)-Pantoate + beta-Alanine <=> Pantothenate. ATP + (R)-Pantoate + beta-Alanine <=> AMP + Diphosphate + Pantothenate (R02473, EC 6.3.2.1). Catalysed by pantoate--beta-alanine ligase: FAZ95_04930, FAZ95_15310.

Reaction sequence 11:
(1) 3-Methyl-2-oxobutanoic acid + Acetyl-CoA <=> alpha-Isopropylmalate. alpha-Isopropylmalate + CoA <=> Acetyl-CoA + 3-Methyl-2-oxobutanoic acid + H2O (R01213, EC 2.3.3.13). Catalysed by 2-isopropylmalate synthase: leuA (FAZ95_02330), FAZ95_05945.
(2) alpha-Isopropylmalate <=> (2R,3S)-3-Isopropylmalate. alpha-Isopropylmalate <=> 2-Isopropylmaleate + H2O (R03968, EC 4.2.1.33). Catalysed by 3-isopropylmalate/(R)-2-methylmalate dehydratase large subunit: leuC (FAZ95_37720); 3-isopropylmalate/(R)-2-methylmalate dehydratase small subunit: leuD (FAZ95_37715). Then: (2R,3S)-3-Isopropylmalate <=> 2-Isopropylmaleate + H2O (R04001, EC 4.2.1.33). Catalysed by 3-isopropylmalate/(R)-2-methylmalate dehydratase large subunit: leuC; 3-isopropylmalate/(R)-2-methylmalate dehydratase small subunit: leuD.
(3) (2R,3S)-3-Isopropylmalate => 4-Methyl-2-oxopentanoate. (2R,3S)-3-Isopropylmalate + NAD+ <=> (2S)-2-Isopropyl-3-oxosuccinate + NADH + H+ (R04426, EC 1.1.1.85). Catalysed by 3-isopropylmalate dehydrogenase: leuB (FAZ95_37710). Then: 4-Methyl-2-oxopentanoate + CO2 <=> (2S)-2-Isopropyl-3-oxosuccinate (R01652). Non-enzymatic.

Reaction sequence 12:
(1) Chorismate <=> Prephenate (R01715, EC 5.4.99.5). Catalysed by chorismate mutase / prephenate dehydratase: pheA (FAZ95_16230).
(2) Prephenate <=> Phenylpyruvate. Prephenate <=> Phenylpyruvate + H2O + CO2 (R01373, EC 4.2.1.51). Catalysed by chorismate mutase / prephenate dehydratase: pheA.
(3) Phenylpyruvate <=> L-Phenylalanine. L-Phenylalanine + 2-Oxoglutarate <=> Phenylpyruvate + L-Glutamate (R00694, EC 2.6.1.1, 2.6.1.57, 2.6.1.9). Catalysed by aspartate aminotransferase: FAZ95_38320; histidinol-phosphate aminotransferase: FAZ95_02375; aromatic-amino-acid transaminase: FAZ95_06265, FAZ95_27870.

Reaction sequence 13 (genes listed for only part of it):
(1) D-Glucose 1-phosphate <=> dTDP-glucose. dTTP + D-Glucose 1-phosphate <=> Diphosphate + dTDP-glucose (R02328, EC 2.7.7.24). Catalysed by glucose-1-phosphate thymidylyltransferase: rfbA (FAZ95_17410).
(2) dTDP-glucose <=> dTDP-4-oxo-6-deoxy-D-glucose. dTDP-glucose <=> dTDP-4-oxo-6-deoxy-D-glucose + H2O (R06513, EC 4.2.1.46). Catalysed by dTDP-glucose 4,6-dehydratase: rfbB (FAZ95_17415).
(3) dTDP-4-oxo-6-deoxy-D-glucose <=> dTDP-4-dehydro-beta-L-rhamnose (R06514, EC 5.1.3.13). Catalysed by dTDP-4-dehydrorhamnose 3,5-epimerase: rfbC (FAZ95_17405).
(4) dTDP-4-dehydro-beta-L-rhamnose <=> dTDP-L-rhamnose. Reaction R02777.

Reaction sequence 14:
(1) L-Serine <=> O-Acetyl-L-serine. L-Serine + Acetyl-CoA <=> O-Acetyl-L-serine + CoA (R00586, EC 2.3.1.30). Catalysed by serine O-acetyltransferase: cysE (FAZ95_08775), FAZ95_22210.
(2) O-Acetyl-L-serine + Hydrogen sulfide <=> L-Cysteine. O-Acetyl-L-serine + Hydrogen sulfide <=> L-Cysteine + Acetate (R00897, EC 2.5.1.47). Catalysed by cysteine synthase: FAZ95_17115.

Reaction sequence 15 (genes listed for only part of it):
(1) D-Ribulose 1,5-bisphosphate <=> 2-Phosphoglycolate + 3-Phospho-D-glycerate. Reaction R03140.
(2) 2-Phosphoglycolate <=> Glycolate. 2-Phosphoglycolate + H2O <=> Glycolate + Orthophosphate (R01334, EC 3.1.3.18). Catalysed by phosphoglycolate phosphatase: FAZ95_15775, FAZ95_26750.
(3) Glycolate + Oxygen <=> Glyoxylate + Hydrogen peroxide (R00475, EC 1.1.3.15). Catalysed by glycolate dehydrogenase FAD-binding subunit: glcE (FAZ95_18495); glycolate dehydrogenase iron-sulfur subunit: glcF (FAZ95_18500).
(4) Hydrogen peroxide <=> Oxygen. 2 Hydrogen peroxide <=> Oxygen + 2 H2O (R00009, EC 1.11.1.6). Catalysed by catalase: FAZ95_18525.
(5) From the product of step 3: Glyoxylate + L-Glutamate <=> 2-Oxoglutarate + Glycine. Glycine + 2-Oxoglutarate <=> Glyoxylate + L-Glutamate (R00372, EC 2.6.1.44, 2.6.1.-). Catalysed by alanine-glyoxylate transaminase / serine-glyoxylate transaminase / serine-pyruvate transaminase: FAZ95_10440, FAZ95_22050; 2-aminoadipate transaminase: FAZ95_05405.
- Alternative to step 5: Glyoxylate => Glycine. L-Alanine + Glyoxylate <=> Pyruvate + Glycine (R00369, EC 2.6.1.44, 2.6.1.-). Catalysed by alanine-glyoxylate transaminase / serine-glyoxylate transaminase / serine-pyruvate transaminase: FAZ95_10440, FAZ95_22050; 2-aminoadipate transaminase: FAZ95_05405.
(6) Glycine <=> L-Serine. 5,10-Methylenetetrahydrofolate + Glycine + H2O <=> Tetrahydrofolate + L-Serine (R00945, EC 2.1.2.1). Catalysed by glycine hydroxymethyltransferase: FAZ95_18240, FAZ95_23275, FAZ95_30345, FAZ95_35395.
(7) L-Serine + Glyoxylate <=> Hydroxypyruvate + Glycine (R00588, EC 2.6.1.45). Catalysed by alanine-glyoxylate transaminase / serine-glyoxylate transaminase / serine-pyruvate transaminase: FAZ95_10440, FAZ95_22050.
(8) Hydroxypyruvate <=> D-Glycerate. D-Glycerate + NAD+ <=> Hydroxypyruvate + NADH + H+ (R01388, EC 1.1.1.29, 1.1.1.81). Catalysed by glycerate dehydrogenase: FAZ95_15265, FAZ95_27105; glyoxylate/hydroxypyruvate/2-ketogluconate reductase: FAZ95_10335, FAZ95_15820; glyoxylate/hydroxypyruvate reductase: FAZ95_01685, FAZ95_20615. Alternatively: D-Glycerate + NADP+ <=> Hydroxypyruvate + NADPH + H+ (R01392, EC 1.1.1.79, 1.1.1.81). Catalysed by glyoxylate/hydroxypyruvate/2-ketogluconate reductase: FAZ95_10335, FAZ95_15820; glyoxylate/hydroxypyruvate reductase: FAZ95_01685, FAZ95_20615.
(9) D-Glycerate <=> 3-Phospho-D-glycerate. Reaction R01514.
(10) From the product of step 7: Glycine <=> Ammonia. Glycine + Tetrahydrofolate + NAD+ <=> 5,10-Methylenetetrahydrofolate + Ammonia + CO2 + NADH + H+ (R01221, EC 1.4.1.27). Catalysed by glycine cleavage system P protein (glycine dehydrogenase): gcvP (FAZ95_00145); dihydrolipoyl dehydrogenase: lpdA (FAZ95_08515), FAZ95_10595, lpdA (FAZ95_12695); glycine cleavage system T protein (aminomethyltransferase): gcvT (FAZ95_00155); glycine cleavage system H protein: gcvH (FAZ95_00150).

Reaction sequence 16:
(1) L-Aspartate <=> 4-Phospho-L-aspartate. ATP + L-Aspartate <=> ADP + 4-Phospho-L-aspartate (R00480, EC 2.7.2.4). Catalysed by aspartate kinase: FAZ95_08820.

The pathway described above: Biosynthesis of secondary metabolites - Trinickia violacea
KEGG pathway tvl01110
Class: Pathway map
